One subsystem of Generated by homology with MetaCyc database (JunGeng/Microbiota-D3), a genome-scale metabolic model of Streptococcus sp. oral taxon 071 str. 73H25AP: 4 reactions and 3 genes.

1. transketolase;D-fructose 6-phosphate:D-glyceraldehyde-3-phosphate glycolaldehydetransferase, EC 2.2.1.1
   D-erythrose 4-phosphate + D-xylulose 5-phosphate ⇌ beta-D-fructofuranose 6-phosphate + D-glyceraldehyde 3-phosphate  (system)
   Genes: WP_000067901.1

2. transketolase;sedoheptulose-7-phosphate:D-glyceraldehyde-3-phosphate glycoaldehyde transferase, EC 2.2.1.1
   Sedoheptulose7-phosphate + D-glyceraldehyde 3-phosphate ⇌ ribose-5-phosphate + D-xylulose 5-phosphate  (system)
   Genes: WP_000067901.1

3. ribose-5-phosphate isomerase;ribose-5-phosphate isomerase A;ribose 5-phosphate isomerase, EC 5.3.1.6
   ribose-5-phosphate ⇌ D-ribulose 5-phosphate  (system)
   Genes: WP_000429267.1

4. ribulose-phosphate 3-epimerase;ribulose phosphate 3-epimerase;pentose-5-phosphate 3-epimerase, EC 5.1.3.1
   D-ribulose 5-phosphate ⇌ D-xylulose 5-phosphate  (system)
   Genes: WP_000084993.1

Genes: WP_000067901.1, WP_000084993.1, WP_000429267.1

Subsystem: pentose phosphate pathway (non-oxidative branch)